# Sulfur relay system - Leifsonia sp. ZF2019
KEGG pathway leiz04122
Organism: Leifsonia sp. ZF2019 (Prokaryotes > Bacteria > Actinomycetota > Leifsonia)
Derived from the reference map by orthology, which does not show that the pathway is active here.
Only part of this genome's gene assignments is listed here.
Class: Genetic Information Processing > Folding, sorting and degradation

Ubiquitin and ubiquitin-like proteins (Ubls) are signalling messengers that control many cellular functions, such as cell proliferation, apoptosis, and DNA repair. It is suggested that Ub-protein modification evolved from prokaryotic sulfurtransfer systems. Molybdenum cofactor (Moco) and thiamin are sulfur-containing cofactors whose biosynthesis includes a key sulfur transfer step that uses unique sulfur carrier proteins, MoaD and ThiS. Ubiquitin, MoaD, and ThiS are all structurally related proteins whose C-termini are activated through adenylation by homologous E1-like enzymes. s2T biosynthesis may share similar chemistry with Moco and thiamin synthesis. In Saccharomyces cerevisiae, Urm1 and Uba4 function as part of a ubl protein conjugation system, though they have sequence homology to bacterial sulfur-transfer enzymes and the ability to function in sulfur transfer.

## Genes
mnmA (IT072_09395): tRNA-uridine 2-sulfurtransferase [K00566; EC 2.8.1.13]
moaA (IT072_07810): GTP 3',8-cyclase [K03639; EC 4.1.99.22]
